One subsystem of Path2Models BMID000000141245, a genome-scale metabolic model of Acidilobus saccharovorans (strain DSM 16705 / VKM B-2471 / 345-15): 7 reactions and 7 genes.
The model assigns no subsystems; reactions are grouped by the KEGG pathway of their KEGG reaction, so a group may be only a fragment of its pathway. Arrows are two-way because the pipeline did not curate directions.

1. Hydrogen selenide:NADP+ oxidoreductase, EC 1.8.1.2, 1.8.1.9
   2 H(+) + 3 H2O + 3 NADP(+) + hydrogen selenide ⇌ 5 H(+) + selenous acid + 3 NADPH  (intracellular)
   Genes: ASAC_RS01325 [ASAC_0258]

2. ATP:selenate adenylyltransferase, EC 2.7.7.4
   2 H(+) + selenic acid + ATP ⇌ 2 H(+) + diphosphate(3-) + adenosine 5'-phosphoselenate  (intracellular)
   Genes: sat [ASAC_0053] or MetaCyc_GH9G_53_MONOMER

3. Selenomethionine:tRNAMet ligase (AMP-forming), EC 6.1.1.10
   diphosphate(3-) + AMP + Sem-tRNA(Met) ⇌ L-selenomethionine + ATP + tRNA(Met)  (intracellular)
   Genes: metG [ASAC_0236]

4. 5-methyltetrahydropteroyltri-L-glutamate:L-selenohomocysteine Se-methyltransferase, EC 2.1.1.13, 2.1.1.14
   5 H(+) + L-selenomethionine + tetrahydropteroyltri-L-glutamate(4-) ⇌ 5 H(+) + selenohomocysteine + 5-methyltetrahydropteroyltri-L-glutamate(4-)  (intracellular)
   Genes: ASAC_RS01655 [ASAC_0322] or ASAC_RS01660 [ASAC_0323]

5. methaneselenol:NADP+ oxidoreductase, EC 1.8.1.9
   2 H2O + 2 NADP(+) + methylselenol ⇌ 2 H(+) + Methylselenic acid + 2 NADPH  (intracellular)
   Genes: ASAC_RS01325 [ASAC_0258]

6. O-phosphorylhomoserine:selenocysteine Se-(3-amino-3-carboxypropyl)transferase, EC 2.5.1.-, 2.5.1.48
   H(+) + O-phosphonato-L-homoserine(2-) + L-selenocysteine zwitterion ⇌ H(+) + L-selenocystathionine + phosphate  (intracellular)
   Genes: ASAC_RS04330 [ASAC_0864]

7. O4-succinyl-L-homoserine:L-selenocysteine Se-(3-amino-3-carboxypropyl)transferase, EC 2.5.1.48
   H(+) + L-selenocystathionine + succinate(2-) ⇌ L-selenocysteine zwitterion + O-succinyl-L-homoserinate(1-)  (intracellular)
   Genes: ASAC_RS04330 [ASAC_0864]

Genes: ASAC_RS01325, metG, ASAC_RS04330, sat, MetaCyc_GH9G_53_MONOMER, ASAC_RS01655, ASAC_RS01660

Subsystem: Selenocompound metabolism